# Lysine biosynthesis - Roseateles sp. L2-2
KEGG pathway rog00300
Organism: Roseateles sp. L2-2 (Prokaryotes > Bacteria > Betaproteobacteria > Roseateles)
Projected from a reference pathway through KEGG orthologs, so not all of it need apply to this organism.
Only part of this genome's gene assignments is listed here.
Class: Metabolism > Amino acid metabolism

## Lysine biosynthesis, succinyl-DAP pathway, aspartate => lysine (module M00016, complete in this genome)
(1) L-Aspartate => 4-Phospho-L-aspartate. ATP + L-Aspartate <=> ADP + 4-Phospho-L-aspartate (R00480, EC 2.7.2.4). Catalysed by aspartate kinase: ACQZ13_21425.
(2) 4-Phospho-L-aspartate => L-Aspartate 4-semialdehyde. L-Aspartate 4-semialdehyde + Orthophosphate + NADP+ <=> 4-Phospho-L-aspartate + NADPH + H+ (R02291, EC 1.2.1.11). Catalysed by aspartate-semialdehyde dehydrogenase: asd (ACQZ13_17385).
(3) L-Aspartate 4-semialdehyde => (2S,4S)-4-Hydroxy-2,3,4,5-tetrahydrodipicolinate. Reaction R10147.
(4) (2S,4S)-4-Hydroxy-2,3,4,5-tetrahydrodipicolinate => 2,3,4,5-Tetrahydrodipicolinate. 2,3,4,5-Tetrahydrodipicolinate + NAD+ + H2O <=> (2S,4S)-4-Hydroxy-2,3,4,5-tetrahydrodipicolinate + NADH + H+ (R04198, EC 1.17.1.8). Catalysed by 4-hydroxy-tetrahydrodipicolinate reductase: dapB (ACQZ13_27515). Alternatively: 2,3,4,5-Tetrahydrodipicolinate + NADP+ + H2O <=> (2S,4S)-4-Hydroxy-2,3,4,5-tetrahydrodipicolinate + NADPH + H+ (R04199, EC 1.17.1.8). Catalysed by 4-hydroxy-tetrahydrodipicolinate reductase: dapB.
(5) 2,3,4,5-Tetrahydrodipicolinate => N-Succinyl-2-L-amino-6-oxoheptanedioate. Succinyl-CoA + 2,3,4,5-Tetrahydrodipicolinate + H2O <=> CoA + N-Succinyl-2-L-amino-6-oxoheptanedioate (R04365, EC 2.3.1.117). Catalysed by 2,3,4,5-tetrahydropyridine-2,6-dicarboxylate N-succinyltransferase: dapD (ACQZ13_17245).
(6) N-Succinyl-2-L-amino-6-oxoheptanedioate <=> N-Succinyl-LL-2,6-diaminoheptanedioate. Reaction R04475.
(7) N-Succinyl-LL-2,6-diaminoheptanedioate => LL-2,6-Diaminoheptanedioate. N-Succinyl-LL-2,6-diaminoheptanedioate + H2O <=> Succinate + LL-2,6-Diaminoheptanedioate (R02734, EC 3.5.1.18). Catalysed by succinyl-diaminopimelate desuccinylase: dapE (ACQZ13_17255).
(8) LL-2,6-Diaminoheptanedioate <=> meso-2,6-Diaminoheptanedioate (R02735, EC 5.1.1.7). Catalysed by diaminopimelate epimerase: dapF (ACQZ13_04195).
(9) meso-2,6-Diaminoheptanedioate => L-Lysine. Reaction R00451.

## Further reactions
* meso-2,6-Diaminoheptanedioate => UDP-N-acetylmuramoyl-L-alanyl-gamma-D-glutamyl-meso-2,6-diaminopimelate. ATP + UDP-N-acetylmuramoyl-L-alanyl-D-glutamate + meso-2,6-Diaminoheptanedioate <=> ADP + Orthophosphate + UDP-N-acetylmuramoyl-L-alanyl-gamma-D-glutamyl-meso-2,6-diaminopimelate (R02788, EC 6.3.2.13). Catalysed by UDP-N-acetylmuramoyl-L-alanyl-D-glutamate--2,6-diaminopimelate ligase: ACQZ13_24040.

## Modules complete in this genome
* Lysine biosynthesis, succinyl-DAP pathway, aspartate => lysine (M00016)
